AGORA2 Salmonella enterica subsp enterica serovar Newport str CVM 19447: Steroid metabolism
Organism: Salmonella enterica subsp enterica serovar Newport str CVM 19447
3 reactions and 4 genes.

reaction | equation | compartment | EC | gene rule | PMID
3alpha,7alpha,24-trihydroxy-5beta-cholestanoyl-CoA oxidoreductase (NAD) | 25(S)-trihydroxycoprostanoyl-CoA + Nicotinamide adenine dinucleotide <-> 3a,7a-Dihydroxy-5b-24-oxocholestanoyl-CoA + proton + Nicotinamide adenine dinucleotide - reduced | cytosol | - | SEEN447_RS26670 | -
cholesterol ester acylhydrolase | Water + cholesterol ester <-> R total 2 position + cholesterol + proton | cytosol | - | WP_000632386.1 | -
11-Deoxycorticosterone ketol-isomerase | 11-deoxycorticosterone <-> 20-Hydroxy-3-oxopregn-4-en-21-al | cytosol | - | WP_000724126.1 or SEEN447_RS41000 | -

Genes: SEEN447_RS26670, WP_000632386.1, WP_000724126.1, SEEN447_RS41000